One subsystem of mitoMAP (inclusive Mouse-GEM GPR patch) (james-os/Metabolic-pipeline), a genome-scale metabolic model of Mus musculus: 3 reactions and 6 genes.

1. GCCam Glycine + Lipoylprotein --> S-Aminomethyldihydrolipoylprotein + CO2, EC 1.4.4.2
   Glycine + H + Lipoylprotein <-> S-Aminomethyldihydrolipoylprotein + CO2  (mitochondrion)
   Genes: Gldc or ENSG00000178445

2. GCCbim S-Aminomethyldihydrolipoylprotein + Tetrahydrofolate --> Dihydrolipoylprotein + 5,10-Methylenetetrahydrofolate + Ammonia, EC 2.1.2.10
   S-Aminomethyldihydrolipoylprotein + Tetrahydrofolate <-> Dihydrolipoylprotein + 5,10-Methylenetetrahydrofolate + Ammonia  (mitochondrion)
   Genes: Amt or ENSG00000145020

3. GCCcm Dihydrolipoylprotein + NAD+ --> Lipoylprotein + NADH + H+, EC 1.8.1.4
   Dihydrolipoylprotein + NAD <-> H + Lipoylprotein + NADH  (mitochondrion)
   Genes: Dld or ENSG00000091140

Subsystem: Glycine cleavage system (GCS)